Pseudomonas_aeruginosa_M55212_SEED_model (liaochen1988/Source_code_for_Pseudomonas_Metabolomics_Paper): Thiamine metabolism
Organism: Pseudomonas aeruginosa
6 reactions and 5 genes.
The model file names no subsystems; reactions are grouped by the subsystem or pathway that their identifiers have in BiGG, VMH, KEGG or MetaCyc, so a group may be only a fragment of its pathway.

reaction | equation | compartment | EC | gene rule | PMID
rxn02484_c0: ATP:4-amino-5-hydroxymethyl-2-methylpyrimidine 5-phosphotransferase | ATP + Toxopyrimidine <-> ADP + H+ + 4-Amino-5-phosphomethyl-2-methylpyrimidine | cytosol_0 | 2.7.1.49 | fig|287.6624.peg.1090 | -
rxn03108_c0: ATP:4-amino-2-methyl-5-phosphomethylpyrimidine phosphotransferase | ATP + H+ + 4-Amino-5-phosphomethyl-2-methylpyrimidine <-> ADP + 4-Amino-2-methyl-5-diphosphomethylpyrimidine | cytosol_0 | 2.7.4.7 | fig|287.6624.peg.1090 | -
rxn02305_c0: 2 methyl 4 amino 5 hydroxymethylpyrimidine diphosphate 4 methyl 5 2 phosphoethyl thiazole 2 methyl 4 aminopyridine 5 methenyltransferase | 4-Methyl-5--2-phosphoethyl-thiazole + 4-Amino-2-methyl-5-diphosphomethylpyrimidine <-> PPi + Thiamine phosphate | cytosol_0 | 2.5.1.3 | fig|287.6624.peg.1089 | -
rxn00438_c0: ATP:thiamin-phosphate phosphotransferase | ATP + H+ + Thiamine phosphate <-> ADP + TPP | cytosol_0 | 2.7.4.16 | fig|287.6624.peg.951 | -
rxn07295_c0: glycine oxidase | Glycine -> 3 H+ + Iminoglycine | cytosol_0 | 1.4.3.19 | fig|287.6624.peg.5824 | -
rxn03909_c0: 1-Deoxy-D-xylulose-5-phosphate pyruvate-lyase (carboxylating) | Pyruvate + H+ + Glyceraldehyde3-phosphate -> CO2 + 1-deoxy-D-xylulose5-phosphate | cytosol_0 | 2.2.1.7 | fig|287.6624.peg.958 | -

Genes: fig|287.6624.peg.1089, fig|287.6624.peg.1090, fig|287.6624.peg.5824, fig|287.6624.peg.958, fig|287.6624.peg.951